Reactions with no subsystem in an organism or community that the file does not name (part 1 of 2)
Subsystem of Mageeibacillus_0 (cgj-tang/MAMBO_MCMC_run), a genome-scale metabolic model of an organism or community that the file does not name. It holds 265 reactions and 152 genes.

1. Lysophospholipase L2 (2-acylglycerophosphoglycerol, n-C18:1), EC 3.1.1.5
   H2O + 2-Acyl-sn-glycero-3-phosphoglycerol octadec-11-enoyl <=> H+ + Glycerophosphoglycerol + octadecenoate  (cytosol_0)
   Genes: kb|g.3028.peg.1423

2. Lysophospholipase L1 (2-acylglycerophosphoglycerol, n-C16:1) (periplasm), EC 3.1.1.5
   H2O + 1-Acyl-sn-glycero-3-phosphoglycerol hexadec-9-enoyl <=> H+ + Glycerophosphoglycerol + hexadecenoate  (cytosol_0)
   Genes: kb|g.3028.peg.1423

3. Lysophospholipase L1 (2-acylglycerophosphoglycerol, n-C18:1) (periplasm), EC 3.1.1.5
   H2O + 1-Acyl-sn-glycero-3-phosphoglycerol octadec-11-enoyl <=> H+ + Glycerophosphoglycerol + octadecenoate  (cytosol_0)
   Genes: kb|g.3028.peg.1423

4. Lysophospholipase L1 (2-acylglycerophosphoglycerol, n-C14:1) (periplasm), EC 3.1.1.5
   H2O + 1-Acyl-sn-glycero-3-phosphoglycerol tetradec-7-enoyl <=> H+ + Glycerophosphoglycerol + tetradecenoate  (cytosol_0)
   Genes: kb|g.3028.peg.1423

5. Glycerophosphodiester phosphodiesterase (Glycerophosphoglycerol), EC 3.1.4.46
   H2O + Glycerophosphoglycerol <=> Glycerol-3-phosphate + Glycerol  (cytosol_0)
   Genes: kb|g.3028.peg.1123

6. Lysophospholipase L1 (2-acylglycerophosphotidate, n-C16:1) (periplasm), EC 3.1.1.5
   H2O + 1-hexadec-9-enoyl-sn-glycerol 3-phosphate <=> H+ + Glycerol-3-phosphate + hexadecenoate  (cytosol_0)
   Genes: kb|g.3028.peg.1423

7. Lysophospholipase L2 (2-acylglycerophosphotidate, n-C18:1), EC 3.1.1.5
   H2O + 2-octadec-11-enoyl-sn-glycerol 3-phosphate <=> H+ + Glycerol-3-phosphate + octadecenoate  (cytosol_0)
   Genes: kb|g.3028.peg.1423

8. isoheptadecanoyl-CDPdiacylglycerol:sn-glycerol-3-phosphate 3-phosphatidyltransferase, EC 2.7.8.5
   Glycerol-3-phosphate + CDP-1,2-diisoheptadecanoylglycerol <=> CMP + Diisoheptadecanoylphosphatidylglycerophosphate  (cytosol_0)
   Genes: (kb|g.3028.peg.729) or (kb|g.3028.peg.1261)

9. isoheptadecanoyl-Phosphatidylglycerophosphate phosphohydrolase, EC 3.1.3.27
   H2O + Diisoheptadecanoylphosphatidylglycerophosphate => Phosphate + H+ + Diisoheptadecanoylphosphatidylglycerol  (cytosol_0)
   Genes: unknown gene

10. isoheptadecanoyl-cardiolipin synthase
   2 Diisoheptadecanoylphosphatidylglycerol => Glycerol + Isoheptadecanoylcardiolipin (B. subtilis)  (cytosol_0)
   Genes: unknown gene

11. GramPositiveBiomass auto biomass
   37.16 H2O + 41.2914 ATP + 0.00793966 NAD + 0.00793966 NADP + 0.00793966 CoA + 0.00793966 FAD + 0.00793966 Pyridoxal phosphate + 0.00793966 S-Adenosyl-L-methionine + 0.261005 L-Glutamate + 0.00793966 Heme + 0.00793966 Mn2+ + 0.409331 Glycine + 0.00793966 Zn2+ + 0.267561 L-Alanine + 0.0424026 GTP + 0.323695 L-Lysine + 0.148326 L-Aspartate + 0.00793966 GSH + 0.00793966 Sulfate + 0.193398 L-Arginine + 0.0261242 CTP + 0.261005 L-Glutamine + 0.216753 L-Serine + 0.00793966 TPP + 0.00793966 Cu2+ + 0.113498 L-Methionine + 0.0282247 UTP + 0.00793966 Ca2+ + 0.0544956 L-Tryptophan + 0.176189 L-Phenylalanine + 0.11104 L-Tyrosine + 0.056954 L-Cysteine + 0.00793966 Tetrahydrofolate + 0.00793966 Cl- + 0.34746 L-Leucine + 0.014993 dATP + 0.00793966 Putrescine + 0.0819482 L-Histidine + 0.161028 L-Proline + 0.148326 L-Asparagine + 0.00793966 Co2+ + 0.307716 L-Valine + 0.186842 L-Threonine + 0.00793966 Calomide + 0.00793966 10-Formyltetrahydrofolate + 0.00793966 K+ + 0.00793966 Riboflavin + 0.011882 dGTP + 0.00793966 Mg + 0.00793966 Spermidine + 0.270429 L-Isoleucine + 0.00793966 5-Methyltetrahydrofolate + 0.011882 dCTP + 0.014993 TTP + 0.00793966 Siroheme + 0.00180606 Bactoprenyl diphosphate + 0.00793966 Fe2+ + 0.00793966 fe3 + 0.00180606 tcam + 0.00793966 ACP + 0.00793966 2-Demethylmenaquinone 8 + 0.00793966 Menaquinone 8 + 0.00858713 phosphatidylethanolamine dioctadecanoyl + 0.00858713 Phosphatidylglycerol dioctadecanoyl + 0.00793966 Ubiquinone-8 + 0.00180606 Peptidoglycan polymer (n subunits) + 0.00180606 glycerol teichoic acid (n=45), linked, unsubstituted + 0.00180606 glycerol teichoic acid (n=45), linked, D-ala substituted + 0.00180606 glycerol teichoic acid (n=45), linked, glucose substituted + 0.00858713 Diisoheptadecanoylphosphatidylethanolamine + 0.00858713 Dianteisoheptadecanoylphosphatidylethanolamine + 0.00858713 Diisoheptadecanoylphosphatidylglycerol + 0.00858713 Dianteisoheptadecanoylphosphatidylglycerol + 0.00180606 Stearoyllipoteichoic acid (n=24), linked, unsubstituted + 0.00180606 Isoheptadecanoyllipoteichoic acid (n=24), linked, unsubstituted + 0.00180606 Anteisoheptadecanoyllipoteichoic acid (n=24), linked, unsubstituted + 0.00180606 Stearoyllipoteichoic acid (n=24), linked, glucose substituted + 0.00180606 Isoheptadecanoyllipoteichoic acid (n=24), linked, glucose substituted + 0.00180606 Anteisoheptadecanoyllipoteichoic acid (n=24), linked, glucose substituted + 0.00180606 Stearoyllipoteichoic acid (n=24), linked, N-acetyl-D-glucosamine + 0.00180606 Isoheptadecanoyllipoteichoic acid (n=24), linked, N-acetyl-D-glucosamine + 0.00180606 Anteisoheptadecanoyllipoteichoic acid (n=24), linked, N-acetyl-D-glucosamine + 0.00180606 Stearoyllipoteichoic acid (n=24), linked, D-alanine substituted + 0.00180606 Isoheptadecanoyllipoteichoic acid (n=24), linked, D-alanine substituted + 0.00180606 Anteisoheptadecanoyllipoteichoic acid (n=24), linked, D-alanine substituted + 0.00858713 Stearoylcardiolipin (B. subtilis) + 0.00858713 Isoheptadecanoylcardiolipin (B. subtilis) + 0.00858713 Anteisoheptadecanoylcardiolipin (B. subtilis) + Protein biosynthesis + DNA replication + RNA transcription => 41.257 ADP + 41.2491 Phosphate + 0.184896 PPi + 41.257 H+ + 0.00793966 Dimethylbenzimidazole + 0.00793966 Cobinamide + Biomass + 0.00793966 apo-ACP + 0.00722423 Peptidoglycan polymer (n-1 subunits)  (cytosol_0)

12. Peptidoglycan subunit synthesis
   Undecaprenyl-diphospho-N-acetylmuramoyl--N-acetylglucosamine-L-ala-D-glu-meso-2-6-diaminopimeloyl-D-ala-D-ala + Peptidoglycan polymer (n-1 subunits) <=> Bactoprenyl diphosphate + Peptidoglycan polymer (n subunits)  (cytosol_0)
   Genes: kb|g.3028.peg.364

13. Teichoic acid (glucose substituted) export, EC 3.6.3.40
   Prenol-45n teichoic acid-glucose substituted + Peptidoglycan polymer (n-1 subunits) => Undecaprenylphosphate + glycerol teichoic acid (n=45), linked, glucose substituted  (cytosol_0)
   Genes: unknown gene

14. Teichoic acid (unsubstituted) export, EC 3.6.3.40
   Prenol-45n teichoic acid + Peptidoglycan polymer (n-1 subunits) => Undecaprenylphosphate + glycerol teichoic acid (n=45), linked, unsubstituted  (cytosol_0)
   Genes: unknown gene

15. Teichoic acid (D-alanine substituted) export, EC 3.6.3.40
   Prenol-45n teichoic acid-alanine substituted + Peptidoglycan polymer (n-1 subunits) => Undecaprenylphosphate + glycerol teichoic acid (n=45), linked, D-ala substituted  (cytosol_0)
   Genes: unknown gene

16. Lysophospholipase L2 (2-acylglycerophosphotidate, n-C18:0), EC 3.1.1.5
   H2O + 2-octadecanoyl-sn-glycerol 3-phosphate <=> H+ + Glycerol-3-phosphate + ocdca  (cytosol_0)
   Genes: kb|g.3028.peg.1423

17. Phosphatidylglycerol synthase (n-C16:0), EC 2.7.8.5
   Glycerol-3-phosphate + CDP-1,2-dihexadecanoylglycerol <=> CMP + Phosphatidylglycerophosphate dihexadecanoyl  (cytosol_0)
   Genes: (kb|g.3028.peg.729) or (kb|g.3028.peg.1261)

18. anteisopentadecanoyl-CDPdiacylglycerol:sn-glycerol-3-phosphate 3-phosphatidyltransferase, EC 2.7.8.5
   Glycerol-3-phosphate + CDP-1,2-dianteisopentadecanoylglycerol <=> CMP + Dianteisopentadecanoylphosphatidylglycerophosphate  (cytosol_0)
   Genes: (kb|g.3028.peg.729) or (kb|g.3028.peg.1261)

19. Phosphatidylglycerol synthase (n-C18:1), EC 2.7.8.5
   Glycerol-3-phosphate + CDP-1,2-dioctadec-11-enoylglycerol <=> CMP + Phosphatidylglycerophosphate dioctadec-11-enoyl  (cytosol_0)
   Genes: (kb|g.3028.peg.729) or (kb|g.3028.peg.1261)

20. Lysophospholipase L2 (2-acylglycerophosphotidate, n-C12:0), EC 3.1.1.5
   H2O + 2-dodecanoyl-sn-glycerol 3-phosphate <=> H+ + Glycerol-3-phosphate + ddca  (cytosol_0)
   Genes: kb|g.3028.peg.1423

21. Lysophospholipase L1 (2-acylglycerophosphotidate, n-C16:0) (periplasm), EC 3.1.1.5
   H2O + 1-hexadecanoyl-sn-glycerol 3-phosphate <=> H+ + Glycerol-3-phosphate + Palmitate  (cytosol_0)
   Genes: kb|g.3028.peg.1423

22. Lysophospholipase L2 (2-acylglycerophosphotidate, n-C16:1), EC 3.1.1.5
   H2O + 2-hexadec-9-enoyl-sn-glycerol 3-phosphate <=> H+ + Glycerol-3-phosphate + hexadecenoate  (cytosol_0)
   Genes: kb|g.3028.peg.1423

23. Lysophospholipase L1 (2-acylglycerophosphotidate, n-C18:1) (periplasm), EC 3.1.1.5
   H2O + 1-octadec-11-enoyl-sn-glycerol 3-phosphate <=> H+ + Glycerol-3-phosphate + octadecenoate  (cytosol_0)
   Genes: kb|g.3028.peg.1423

24. Phosphatidylglycerol synthase (n-C14:1), EC 2.7.8.5
   Glycerol-3-phosphate + CDP-1,2-ditetradec-7-enoylglycerol <=> CMP + Phosphatidylglycerophosphate ditetradec-7-enoyl  (cytosol_0)
   Genes: (kb|g.3028.peg.729) or (kb|g.3028.peg.1261)

25. Phosphatidylglycerol synthase (n-C18:0), EC 2.7.8.5
   Glycerol-3-phosphate + CDP-1,2-dioctadecanoylglycerol <=> CMP + Phosphatidylglycerophosphate dioctadecanoyl  (cytosol_0)
   Genes: (kb|g.3028.peg.729) or (kb|g.3028.peg.1261)

26. Lysophospholipase L2 (2-acylglycerophosphotidate, n-C14:0), EC 3.1.1.5
   H2O + 2-tetradecanoyl-sn-glycerol 3-phosphate <=> H+ + Glycerol-3-phosphate + Myristic acid  (cytosol_0)
   Genes: kb|g.3028.peg.1423

27. isohexadecanoyl-CDPdiacylglycerol:sn-glycerol-3-phosphate 3-phosphatidyltransferase, EC 2.7.8.5
   Glycerol-3-phosphate + CDP-1,2-diisohexadecanoylglycerol <=> CMP + Diisohexadecanoylphosphatidylglycerophosphate  (cytosol_0)
   Genes: (kb|g.3028.peg.729) or (kb|g.3028.peg.1261)

28. Phosphatidylglycerol synthase (n-C12:0), EC 2.7.8.5
   Glycerol-3-phosphate + CDP-1,2-didodecanoylglycerol <=> CMP + Phosphatidylglycerophosphate didodecanoyl  (cytosol_0)
   Genes: (kb|g.3028.peg.729) or (kb|g.3028.peg.1261)

29. isotetradecanoyl-CDPdiacylglycerol:sn-glycerol-3-phosphate 3-phosphatidyltransferase, EC 2.7.8.5
   Glycerol-3-phosphate + CDP-1,2-diisotetradecanoylglycerol <=> CMP + Diisotetradecanoylphosphatidylglycerophosphate  (cytosol_0)
   Genes: (kb|g.3028.peg.729) or (kb|g.3028.peg.1261)

30. Lysophospholipase L1 (2-acylglycerophosphotidate, n-C12:0) (periplasm), EC 3.1.1.5
   H2O + 1-dodecanoyl-sn-glycerol 3-phosphate <=> H+ + Glycerol-3-phosphate + ddca  (cytosol_0)
   Genes: kb|g.3028.peg.1423

31. Lysophospholipase L1 (2-acylglycerophosphotidate, n-C18:0) (periplasm), EC 3.1.1.5
   H2O + 1-octadecanoyl-sn-glycerol 3-phosphate <=> H+ + Glycerol-3-phosphate + ocdca  (cytosol_0)
   Genes: kb|g.3028.peg.1423

32. Lysophospholipase L2 (2-acylglycerophosphotidate, n-C16:0), EC 3.1.1.5
   H2O + 2-hexadecanoyl-sn-glycerol 3-phosphate <=> H+ + Glycerol-3-phosphate + Palmitate  (cytosol_0)
   Genes: kb|g.3028.peg.1423

33. Phosphatidylglycerol synthase (n-C16:1), EC 2.7.8.5
   Glycerol-3-phosphate + CDP-1,2-dihexadec-9-enoylglycerol <=> CMP + Phosphatidylglycerophosphate dihexadec-9-enoyl  (cytosol_0)
   Genes: (kb|g.3028.peg.729) or (kb|g.3028.peg.1261)

34. Phosphatidylglycerol synthase (n-C14:0), EC 2.7.8.5
   Glycerol-3-phosphate + CDP-1,2-ditetradecanoylglycerol <=> CMP + Phosphatidylglycerophosphate ditetradecanoyl  (cytosol_0)
   Genes: (kb|g.3028.peg.729) or (kb|g.3028.peg.1261)

35. Lysophospholipase L1 (2-acylglycerophosphotidate, n-C14:0) (periplasm), EC 3.1.1.5
   H2O + 1-tetradecanoyl-sn-glycerol 3-phosphate <=> H+ + Glycerol-3-phosphate + Myristic acid  (cytosol_0)
   Genes: kb|g.3028.peg.1423

36. isopentadecanoyl-CDPdiacylglycerol:sn-glycerol-3-phosphate 3-phosphatidyltransferase, EC 2.7.8.5
   Glycerol-3-phosphate + CDP-1,2-diisopentadecanoylglycerol <=> CMP + Diisopentadecanoylphosphatidylglycerophosphate  (cytosol_0)
   Genes: (kb|g.3028.peg.729) or (kb|g.3028.peg.1261)

37. anteisoheptadecanoyl-CDPdiacylglycerol:sn-glycerol-3-phosphate 3-phosphatidyltransferase, EC 2.7.8.5
   Glycerol-3-phosphate + CDP-1,2-dianteisoheptadecanoylglycerol <=> CMP + Dianteisoheptadecanoylphosphatidylglycerophosphate  (cytosol_0)
   Genes: (kb|g.3028.peg.729) or (kb|g.3028.peg.1261)

38. anteisoheptadecanoyl-Phosphatidylglycerophosphate phosphohydrolase, EC 3.1.3.27
   H2O + Dianteisoheptadecanoylphosphatidylglycerophosphate => Phosphate + H+ + Dianteisoheptadecanoylphosphatidylglycerol  (cytosol_0)
   Genes: unknown gene

39. anteisoheptadecanoyl-cardiolipin synthase
   2 Dianteisoheptadecanoylphosphatidylglycerol => Glycerol + Anteisoheptadecanoylcardiolipin (B. subtilis)  (cytosol_0)
   Genes: unknown gene

40. anteisoheptadecanoyl-glycerol-3-phosphate O-acyltransferase, EC 2.3.1.15
   Glycerol-3-phosphate + fa12coa => CoA + 1-anteisoheptadecanoyl-sn-glycerol 3-phosphate  (cytosol_0)
   Genes: unknown gene

41. anteisoheptadecanoyl-1-acylglycerol-3-phosphate O-acyltransferase, EC 2.3.1.51
   fa12coa + 1-anteisoheptadecanoyl-sn-glycerol 3-phosphate => CoA + 1,2-dianteisoheptadecanoyl-sn-glycerol 3-phosphate  (cytosol_0)
   Genes: unknown gene

42. anteisoheptadecanoyl-phosphatidate cytidylyltransferase, EC 2.7.7.41
   CTP + 1,2-dianteisoheptadecanoyl-sn-glycerol 3-phosphate <=> PPi + CDP-1,2-dianteisoheptadecanoylglycerol  (cytosol_0)
   Genes: kb|g.3028.peg.1134

43. anteisoheptadecanoyl-CDPdiacylglycerol-serine O-phosphatidyltransferase, EC 2.7.8.8
   L-Serine + CDP-1,2-dianteisoheptadecanoylglycerol => CMP + H+ + Dianteisoheptadecanoylphosphatidylserine  (cytosol_0)
   Genes: kb|g.3028.peg.1191

44. anteisoheptadecanoyl-phosphatidylserine decarboxylase, EC 4.1.1.65
   2 H+ + Dianteisoheptadecanoylphosphatidylserine <=> CO2 + Dianteisoheptadecanoylphosphatidylethanolamine  (cytosol_0)
   Genes: kb|g.3028.peg.1155

45. anteisoheptadecanoyl-Diacylglycerol kinase, EC 2.7.1.107
   ADP + 1,2-dianteisoheptadecanoyl-sn-glycerol 3-phosphate => ATP + 1,2-Dianteisoheptadecanoyl-sn-glycerol  (cytosol_0)
   Genes: unknown gene

46. anteisoheptadecanoyl-UDP-glucosyltransferase (monoglucosyl)
   UDP-glucose + 1,2-Dianteisoheptadecanoyl-sn-glycerol => UDP + Monoglucosyl-1,2 dianteisoheptadecanoylglycerol  (cytosol_0)
   Genes: unknown gene

47. anteisoheptadecanoyl-UDP-glucosyltransferase (diglucosyl)
   UDP-glucose + Monoglucosyl-1,2 dianteisoheptadecanoylglycerol => UDP + Diglucosyl-1,2 dianteisoheptadecanoylglycerol  (cytosol_0)
   Genes: unknown gene

48. anteisoheptadecanoyl-lipoteichoic acid synthesis (n=24), linked, unsubstituted, EC 2.7.8.12
   24 CDPglycerol + Diglucosyl-1,2 dianteisoheptadecanoylglycerol => 24 CMP + Anteisoheptadecanoyllipoteichoic acid (n=24), linked, unsubstituted  (cytosol_0)
   Genes: unknown gene

49. anteisoheptadecanoyl-lipoteichoic acid synthesis (n=24), linked, glucose substituted, EC 2.4.1.52
   24 UDP-glucose + Anteisoheptadecanoyllipoteichoic acid (n=24), linked, unsubstituted => 24 UDP + Anteisoheptadecanoyllipoteichoic acid (n=24), linked, glucose substituted  (cytosol_0)
   Genes: unknown gene

50. anteisoheptadecanoyl-lipoteichoic acid synthesis (n=24), linked, N-acetylglucosamine substituted, EC 2.7.8.-
   24 UDP-N-acetylglucosamine + Anteisoheptadecanoyllipoteichoic acid (n=24), linked, unsubstituted => 24 UDP + Anteisoheptadecanoyllipoteichoic acid (n=24), linked, N-acetyl-D-glucosamine  (cytosol_0)
   Genes: unknown gene

51. anteisoheptadecanoyl-lipoteichoic acid synthesis (n=24), unlinked, D-alanine substituted
   24 ATP + 24 D-Alanine + Anteisoheptadecanoyllipoteichoic acid (n=24), linked, unsubstituted => 24 PPi + 24 AMP + Anteisoheptadecanoyllipoteichoic acid (n=24), linked, D-alanine substituted  (cytosol_0)
   Genes: unknown gene

52. isoheptadecanoyl-glycerol-3-phosphate O-acyltransferase, EC 2.3.1.15
   Glycerol-3-phosphate + fa11coa => CoA + 1-isoheptadecanoyl-sn-glycerol 3-phosphate  (cytosol_0)
   Genes: unknown gene

53. isoheptadecanoyl-1-acylglycerol-3-phosphate O-acyltransferase, EC 2.3.1.51
   fa11coa + 1-isoheptadecanoyl-sn-glycerol 3-phosphate => CoA + 1,2-diisoheptadecanoyl-sn-glycerol 3-phosphate  (cytosol_0)
   Genes: unknown gene

54. isoheptadecanoyl-phosphatidate cytidylyltransferase, EC 2.7.7.41
   CTP + 1,2-diisoheptadecanoyl-sn-glycerol 3-phosphate <=> PPi + CDP-1,2-diisoheptadecanoylglycerol  (cytosol_0)
   Genes: kb|g.3028.peg.1134

55. isoheptadecanoyl-CDPdiacylglycerol-serine O-phosphatidyltransferase, EC 2.7.8.8
   L-Serine + CDP-1,2-diisoheptadecanoylglycerol => CMP + H+ + Diisoheptadecanoylphosphatidylserine  (cytosol_0)
   Genes: kb|g.3028.peg.1191

56. isoheptadecanoyl-phosphatidylserine decarboxylase, EC 4.1.1.65
   2 H+ + Diisoheptadecanoylphosphatidylserine <=> CO2 + Diisoheptadecanoylphosphatidylethanolamine  (cytosol_0)
   Genes: kb|g.3028.peg.1155

57. isoheptadecanoyl-Diacylglycerol kinase, EC 2.7.1.107
   ADP + 1,2-diisoheptadecanoyl-sn-glycerol 3-phosphate => ATP + 1,2-Diisoheptadecanoyl-sn-glycerol  (cytosol_0)
   Genes: unknown gene

58. isoheptadecanoyl-UDP-glucosyltransferase (monoglucosyl)
   UDP-glucose + 1,2-Diisoheptadecanoyl-sn-glycerol => UDP + Monoglucosyl-1,2 diisoheptadecanoylglycerol  (cytosol_0)
   Genes: unknown gene

59. isoheptadecanoyl-UDP-glucosyltransferase (diglucosyl)
   UDP-glucose + Monoglucosyl-1,2 diisoheptadecanoylglycerol => UDP + Diglucosyl-1,2 diisoheptadecanoylglycerol  (cytosol_0)
   Genes: unknown gene

60. isoheptadecanoyl-lipoteichoic acid synthesis (n=24), linked, unsubstituted, EC 2.7.8.12
   24 CDPglycerol + Diglucosyl-1,2 diisoheptadecanoylglycerol => 24 CMP + Isoheptadecanoyllipoteichoic acid (n=24), linked, unsubstituted  (cytosol_0)
   Genes: unknown gene

61. isoheptadecanoyl-lipoteichoic acid synthesis (n=24), unlinked, D-alanine substituted
   24 ATP + 24 D-Alanine + Isoheptadecanoyllipoteichoic acid (n=24), linked, unsubstituted => 24 PPi + 24 AMP + Isoheptadecanoyllipoteichoic acid (n=24), linked, D-alanine substituted  (cytosol_0)
   Genes: unknown gene

62. isoheptadecanoyl-lipoteichoic acid synthesis (n=24), linked, glucose substituted, EC 2.4.1.52
   24 UDP-glucose + Isoheptadecanoyllipoteichoic acid (n=24), linked, unsubstituted => 24 UDP + Isoheptadecanoyllipoteichoic acid (n=24), linked, glucose substituted  (cytosol_0)
   Genes: unknown gene

63. isoheptadecanoyl-lipoteichoic acid synthesis (n=24), linked, N-acetylglucosamine substituted, EC 2.7.8.-
   24 UDP-N-acetylglucosamine + Isoheptadecanoyllipoteichoic acid (n=24), linked, unsubstituted => 24 UDP + Isoheptadecanoyllipoteichoic acid (n=24), linked, N-acetyl-D-glucosamine  (cytosol_0)
   Genes: unknown gene

64. Lysophospholipase L1 (2-acylglycerophosphoglycerol, n-C14:0) (periplasm), EC 3.1.1.5
   H2O + 1-Acyl-sn-glycero-3-phosphoglycerol tetradecanoyl <=> H+ + Glycerophosphoglycerol + Myristic acid  (cytosol_0)
   Genes: kb|g.3028.peg.1423

65. Lysophospholipase L1 (2-acylglycerophosphoglycerol, n-C18:0) (periplasm), EC 3.1.1.5
   H2O + 1-Acyl-sn-glycero-3-phosphoglycerol octadecanoyl <=> H+ + ocdca + Glycerophosphoglycerol  (cytosol_0)
   Genes: kb|g.3028.peg.1423

66. Lysophospholipase L2 (2-acylglycerophosphoglycerol, n-C18:0), EC 3.1.1.5
   H2O + 2-Acyl-sn-glycero-3-phosphoglycerol octadecanoyl <=> H+ + ocdca + Glycerophosphoglycerol  (cytosol_0)
   Genes: kb|g.3028.peg.1423

67. Lysophospholipase L2 (2-acylglycerophosphoethanolamine, n-C18:0), EC 3.1.1.5
   H2O + 2-Acyl-sn-glycero-3-phosphoethanolamine (n-C18:0) <=> H+ + Glycerophosphoethanolamine + ocdca  (cytosol_0)
   Genes: kb|g.3028.peg.1423

68. Lysophospholipase L1 (2-acylglycerophosphoethanolamine, n-C16:1) (periplasm), EC 3.1.1.5
   H2O + 1-Acyl-sn-glycero-3-phosphoethanolamine hexadec-9-enoyl <=> H+ + Glycerophosphoethanolamine + hexadecenoate  (cytosol_0)
   Genes: kb|g.3028.peg.1423

69. Lysophospholipase L1 (2-acylglycerophosphoethanolamine, n-C18:1) (periplasm), EC 3.1.1.5
   H2O + L-2-Lysophosphatidylethanolamine <=> H+ + Glycerophosphoethanolamine + octadecenoate  (cytosol_0)
   Genes: kb|g.3028.peg.1423

70. Lysophospholipase L2 (2-acylglycerophosphoethanolamine, n-C18:1), EC 3.1.1.5
   H2O + 2-Acyl-sn-glycero-3-phosphoethanolamine octadec-11-enoyl <=> H+ + Glycerophosphoethanolamine + octadecenoate  (cytosol_0)
   Genes: kb|g.3028.peg.1423

71. Lysophospholipase L1 (2-acylglycerophosphoethanolamine, n-C12:0) (periplasm), EC 3.1.1.5
   H2O + 1-Acyl-sn-glycero-3-phosphoethanolamine dodecanoyl <=> H+ + Glycerophosphoethanolamine + ddca  (cytosol_0)
   Genes: kb|g.3028.peg.1423

72. Lysophospholipase L1 (2-acylglycerophosphoethanolamine, n-C16:0) (periplasm), EC 3.1.1.5
   H2O + 1-Acyl-sn-glycero-3-phosphoethanolamine hexadecanoyl <=> H+ + Palmitate + Glycerophosphoethanolamine  (cytosol_0)
   Genes: kb|g.3028.peg.1423

73. Lysophospholipase L2 (2-acylglycerophosphoethanolamine, n-C16:0), EC 3.1.1.5
   H2O + 2-Acyl-sn-glycero-3-phosphoethanolamine (n-C16:0) <=> H+ + Palmitate + Glycerophosphoethanolamine  (cytosol_0)
   Genes: kb|g.3028.peg.1423

74. Lysophospholipase L2 (2-acylglycerophosphoglycerol, n-C16:0), EC 3.1.1.5
   H2O + 2-Acyl-sn-glycero-3-phosphoglycerol hexadecanoyl <=> H+ + Palmitate + Glycerophosphoglycerol  (cytosol_0)
   Genes: kb|g.3028.peg.1423

75. Lysophospholipase L1 (2-acylglycerophosphoglycerol, n-C16:0) (periplasm), EC 3.1.1.5
   H2O + 1-Acyl-sn-glycero-3-phosphoglycerol hexadecanoyl <=> H+ + Palmitate + Glycerophosphoglycerol  (cytosol_0)
   Genes: kb|g.3028.peg.1423

76. Lysophospholipase L1 (2-acylglycerophosphoglycerol, n-C12:0) (periplasm), EC 3.1.1.5
   H2O + 1-Acyl-sn-glycero-3-phosphoglycerol dodecanoyl <=> H+ + ddca + Glycerophosphoglycerol  (cytosol_0)
   Genes: kb|g.3028.peg.1423

77. Lysophospholipase L2 (2-acylglycerophosphoethanolamine, n-C12:0), EC 3.1.1.5
   H2O + 2-Acyl-sn-glycero-3-phosphoethanolamine dodecanoyl <=> H+ + Glycerophosphoethanolamine + ddca  (cytosol_0)
   Genes: kb|g.3028.peg.1423

78. Lysophospholipase L2 (2-acylglycerophosphoethanolamine, n-C16:1), EC 3.1.1.5
   H2O + 2-Acyl-sn-glycero-3-phosphoethanolamine hexadec-9-enoyl <=> H+ + Glycerophosphoethanolamine + hexadecenoate  (cytosol_0)
   Genes: kb|g.3028.peg.1423

79. Lysophospholipase L1 (2-acylglycerophosphoethanolamine, n-C14:1) (periplasm), EC 3.1.1.5
   H2O + 1-Acyl-sn-glycero-3-phosphoethanolamine tetradec-7-enoyl <=> H+ + Glycerophosphoethanolamine + tetradecenoate  (cytosol_0)
   Genes: kb|g.3028.peg.1423

80. Lysophospholipase L1 (2-acylglycerophosphoethanolamine, n-C14:0) (periplasm), EC 3.1.1.5
   H2O + 1-Acyl-sn-glycero-3-phosphoethanolamine tetradecanoyl <=> H+ + Glycerophosphoethanolamine + Myristic acid  (cytosol_0)
   Genes: kb|g.3028.peg.1423

81. Lysophospholipase L2 (2-acylglycerophosphoethanolamine, n-C14:0), EC 3.1.1.5
   H2O + 2-Acyl-sn-glycero-3-phosphoethanolamine tetradecanoyl <=> H+ + Glycerophosphoethanolamine + Myristic acid  (cytosol_0)
   Genes: kb|g.3028.peg.1423

82. Lysophospholipase L2 (2-acylglycerophosphoglycerol, n-C14:0), EC 3.1.1.5
   H2O + 2-Acyl-sn-glycero-3-phosphoglycerol tetradecanoyl <=> H+ + Glycerophosphoglycerol + Myristic acid  (cytosol_0)
   Genes: kb|g.3028.peg.1423

83. Lysophospholipase L2 (2-acylglycerophosphoglycerol, n-C12:0), EC 3.1.1.5
   H2O + 2-Acyl-sn-glycero-3-phosphoglycerol dodecanoyl <=> H+ + ddca + Glycerophosphoglycerol  (cytosol_0)
   Genes: kb|g.3028.peg.1423

84. Lysophospholipase L2 (2-acylglycerophosphoglycerol, n-C16:1), EC 3.1.1.5
   H2O + 2-Acyl-sn-glycero-3-phosphoglycerol hexadec-9-enoyl <=> H+ + Glycerophosphoglycerol + hexadecenoate  (cytosol_0)
   Genes: kb|g.3028.peg.1423

85. fatty-acid--CoA ligase (hexadecenoate), peroxisomal
   ATP + CoA + H+ + hexadecenoate => PPi + AMP + Hexadecenoyl-CoA  (cytosol_0)
   Genes: (kb|g.3028.peg.925) or (kb|g.3028.peg.1470) or (kb|g.3028.peg.849) or (kb|g.3028.peg.31) or (kb|g.3028.peg.947)

86. fatty-acid--CoA ligase (octadecenoate)
   ATP + CoA + H+ + octadecenoate => PPi + AMP + Octadecenoyl-CoA  (cytosol_0)
   Genes: (kb|g.3028.peg.925) or (kb|g.3028.peg.1470) or (kb|g.3028.peg.849) or (kb|g.3028.peg.31) or (kb|g.3028.peg.947)

87. Phospholipase A2 (phosphatidate, n-C18:0) (periplasm), EC 3.1.1.4
   H+ + ocdca + 1-octadecanoyl-sn-glycerol 3-phosphate => H2O + 1,2-dioctadecanoyl-sn-glycerol 3-phosphate  (cytosol_0)
   Genes: unknown gene

88. CDP-diacylglycerol synthetase (n-C18:0), EC 2.7.7.41
   CTP + 1,2-dioctadecanoyl-sn-glycerol 3-phosphate <=> PPi + CDP-1,2-dioctadecanoylglycerol  (cytosol_0)
   Genes: kb|g.3028.peg.1134

89. Phosphatidylserine syntase (n-C18:0), EC 2.7.8.8
   L-Serine + CDP-1,2-dioctadecanoylglycerol => CMP + H+ + phosphatidylserine dioctadecanoyl  (cytosol_0)
   Genes: kb|g.3028.peg.1191

90. Phosphatidylserine decarboxylase (n-C18:0), EC 4.1.1.65
   2 H+ + phosphatidylserine dioctadecanoyl <=> CO2 + phosphatidylethanolamine dioctadecanoyl  (cytosol_0)
   Genes: kb|g.3028.peg.1155

91. diacylglycerol kinase (n-C18:0), EC 2.7.1.107
   ADP + 1,2-dioctadecanoyl-sn-glycerol 3-phosphate => ATP + 1,2-Diacyl-sn-glycerol dioctadecanoyl  (cytosol_0)
   Genes: unknown gene

92. stearoyl-UDP-glucosyltransferase (monoglucosyl)
   UDP-glucose + 1,2-Diacyl-sn-glycerol dioctadecanoyl => UDP + Monoglucosyl-1,2 distearoylglycerol  (cytosol_0)
   Genes: unknown gene

93. stearoyl-UDP-glucosyltransferase (diglucosyl)
   UDP-glucose + Monoglucosyl-1,2 distearoylglycerol => UDP + Diglucosyl-1,2 distearoylglycerol  (cytosol_0)
   Genes: unknown gene

94. stearoyl-lipoteichoic acid synthesis (n=24), linked, unsubstituted, EC 2.7.8.12
   24 CDPglycerol + Diglucosyl-1,2 distearoylglycerol => 24 CMP + Stearoyllipoteichoic acid (n=24), linked, unsubstituted  (cytosol_0)
   Genes: unknown gene

95. stearoyl-lipoteichoic acid synthesis (n=24), linked, glucose substituted, EC 2.4.1.52
   24 UDP-glucose + Stearoyllipoteichoic acid (n=24), linked, unsubstituted => 24 UDP + Stearoyllipoteichoic acid (n=24), linked, glucose substituted  (cytosol_0)
   Genes: unknown gene

96. stearoyl-lipoteichoic acid synthesis (n=24), linked, N-acetylglucosamine substituted, EC 2.7.8.-
   24 UDP-N-acetylglucosamine + Stearoyllipoteichoic acid (n=24), linked, unsubstituted => 24 UDP + Stearoyllipoteichoic acid (n=24), linked, N-acetyl-D-glucosamine  (cytosol_0)
   Genes: unknown gene

97. stearoyl-lipoteichoic acid synthesis (n=24), unlinked, D-alanine substituted
   24 ATP + 24 D-Alanine + Stearoyllipoteichoic acid (n=24), linked, unsubstituted => 24 PPi + 24 AMP + Stearoyllipoteichoic acid (n=24), linked, D-alanine substituted  (cytosol_0)
   Genes: unknown gene

98. Phospholipase A1 (phosphatidylglycerol, n-C18:0) (periplasm), EC 3.1.1.32
   H+ + ocdca + 2-Acyl-sn-glycero-3-phosphoglycerol octadecanoyl => H2O + Phosphatidylglycerol dioctadecanoyl  (cytosol_0)
   Genes: unknown gene

99. stearoyl-cardiolipin synthase
   2 Phosphatidylglycerol dioctadecanoyl => Glycerol + Stearoylcardiolipin (B. subtilis)  (cytosol_0)
   Genes: unknown gene

100. aminopeptidase
   H2O + H+ + met-L-ala-L <=> L-Alanine + L-Methionine  (cytosol_0)
   Genes: (kb|g.3028.peg.1269) or (kb|g.3028.peg.263) or (kb|g.3028.peg.1400)

101. aminopeptidase
   H2O + ala-L-Thr-L <=> L-Alanine + L-Threonine  (cytosol_0)
   Genes: (kb|g.3028.peg.1269) or (kb|g.3028.peg.1400) or (kb|g.3028.peg.263)

102. aminopeptidase
   H2O + ala-L-glu-L <=> L-Glutamate + L-Alanine  (cytosol_0)
   Genes: (kb|g.3028.peg.1269) or (kb|g.3028.peg.1400) or (kb|g.3028.peg.263)

103. aminopeptidase
   H2O + gly-glu-L <=> L-Glutamate + Glycine  (cytosol_0)
   Genes: (kb|g.3028.peg.1269) or (kb|g.3028.peg.1400) or (kb|g.3028.peg.263)

104. 4-Hydroxy-L-glutamate:2-oxoglutarate aminotransferase, EC 2.6.1.23
   2-Oxoglutarate + 4-Hydroxy-L-glutamate <=> L-Glutamate + 4-Hydroxy-2-oxoglutarate  (cytosol_0)
   Genes: (kb|g.3028.peg.603) or (kb|g.3028.peg.1279) or (kb|g.3028.peg.473) or (kb|g.3028.peg.438)

105. 10-Formyltetrahydrofolate:L-glutamate ligase (ADP-forming), EC 6.3.2.12, 6.3.2.17
   ATP + L-Glutamate + 10-Formyltetrahydrofolate => ADP + Phosphate + H+ + 10-Formyl-THF-L-glutamate  (cytosol_0)
   Genes: (kb|g.3028.peg.1160) and (kb|g.3028.peg.1160)

106. Hydrogenobyrinate  <=> Hydrogenobyrinate a,c diamide
   2 ADP + PPi + 2 L-Glutamate + Hydrogenobyrinate diamide => H2O + 2 ATP + 2 L-Glutamine + Hydrogenobyrinate  (cytosol_0)
   Genes: unknown gene

107. aminopeptidase, EC 3.4.13.18
   H2O + Gly-Gln <=> Glycine + L-Glutamine  (cytosol_0)
   Genes: (kb|g.3028.peg.1269) or (kb|g.3028.peg.1400) or (kb|g.3028.peg.263)

108. aminopeptidase, EC 3.4.13.18
   H2O + gly-asp-L <=> Glycine + L-Aspartate  (cytosol_0)
   Genes: (kb|g.3028.peg.1269) or (kb|g.3028.peg.1400) or (kb|g.3028.peg.263)

109. Gly-Cys aminopeptidase, EC 3.4.11.2
   H2O + Gly-Cys <=> Glycine + L-Cysteine  (cytosol_0)
   Genes: (kb|g.3028.peg.1269) or (kb|g.3028.peg.1400) or (kb|g.3028.peg.263)

110. aminopeptidase
   H2O + gly-asn-L <=> Glycine + L-Asparagine  (cytosol_0)
   Genes: (kb|g.3028.peg.1269) or (kb|g.3028.peg.1400) or (kb|g.3028.peg.263)

111. Gly-Leu aminopeptidase, EC 3.4.11.2
   H2O + Gly-Leu <=> Glycine + L-Leucine  (cytosol_0)
   Genes: (kb|g.3028.peg.1269) or (kb|g.3028.peg.1400) or (kb|g.3028.peg.263)

112. aminopeptidase, EC 3.4.13.18
   H2O + L-alanylglycine <=> Glycine + L-Alanine  (cytosol_0)
   Genes: (kb|g.3028.peg.1269) or (kb|g.3028.peg.1400) or (kb|g.3028.peg.263)

113. Gly-Phe aminopeptidase, EC 3.4.11.2
   H2O + Gly-Phe <=> Glycine + L-Phenylalanine  (cytosol_0)
   Genes: (kb|g.3028.peg.1269) or (kb|g.3028.peg.1400) or (kb|g.3028.peg.263)

114. Gly-Try aminopeptidase, EC 3.4.11.2
   H2O + Gly-Tyr <=> Glycine + L-Tyrosine  (cytosol_0)
   Genes: (kb|g.3028.peg.1269) or (kb|g.3028.peg.1400) or (kb|g.3028.peg.263)

115. aminopeptidase, EC 3.4.13.18
   H2O + Gly-Met <=> Glycine + L-Methionine  (cytosol_0)
   Genes: (kb|g.3028.peg.1269) or (kb|g.3028.peg.1400) or (kb|g.3028.peg.263)

116. thiazole phosphate synthesis
   ATP + L-Tyrosine + L-Cysteine + 1-deoxy-D-xylulose5-phosphate => H2O + CO2 + PPi + AMP + L-Alanine + 4-Methyl-5--2-phosphoethyl-thiazole + 4-Hydroxy-benzylalcohol  (cytosol_0)
   Genes: (kb|g.3028.peg.1150) and (kb|g.3028.peg.1063) and ((kb|g.3028.peg.183) or (kb|g.3028.peg.553)) and (kb|g.3028.peg.1003) and unknown gene and (kb|g.3028.peg.71)

117. aminopeptidase, EC 3.4.13.18
   H2O + ala-L-asp-L <=> L-Alanine + L-Aspartate  (cytosol_0)
   Genes: (kb|g.3028.peg.1269) or (kb|g.3028.peg.1400) or (kb|g.3028.peg.263)

118. aminopeptidase, EC 3.4.13.18
   H2O + Ala-His <=> L-Alanine + L-Histidine  (cytosol_0)
   Genes: (kb|g.3028.peg.1269) or (kb|g.3028.peg.1400) or (kb|g.3028.peg.263)

119. aminopeptidase, EC 3.4.13.18
   H2O + Ala-Gln <=> L-Alanine + L-Glutamine  (cytosol_0)
   Genes: (kb|g.3028.peg.1269) or (kb|g.3028.peg.1400) or (kb|g.3028.peg.263)

120. 2-Methylpropanoyl-CoA:oxygen 2,3-oxidoreductase, EC 1.3.99.2
   O2 + 2 Isobutyryl-CoA => 2 H2O + 2 Methacrylyl-CoA  (cytosol_0)
   Genes: kb|g.3028.peg.1349